# Ubiquinone and other terpenoid-quinone biosynthesis - Mannheimia haemolytica USDA-ARS-USMARC-185
KEGG pathway mht00130
Organism: Mannheimia haemolytica USDA-ARS-USMARC-185 (Prokaryotes > Bacteria > other Gammaproteobacteria > Mannheimia)
Genes are placed on KEGG's reference pathway by orthology. The organism may not use every step.
Only part of this genome's gene assignments is listed here.
Class: Metabolism > Metabolism of cofactors and vitamins

Menaquinone biosynthesis, chorismate (+ polyprenyl-PP) => menaquinol (module M00116, complete in this genome)
(1) Chorismate <=> Isochorismate (R01717, EC 5.4.4.2). Catalysed by menaquinone-specific isochorismate synthase: D648_18210.
(2) Isochorismate => 2-Succinyl-5-enolpyruvyl-6-hydroxy-3-cyclohexene-1-carboxylate. Isochorismate + 2-Oxoglutarate <=> 2-Succinyl-5-enolpyruvyl-6-hydroxy-3-cyclohexene-1-carboxylate + CO2 (R08165, EC 2.2.1.9). Catalysed by 2-succinyl-5-enolpyruvyl-6-hydroxy-3-cyclohexene-1-carboxylate synthase: D648_2930.
(3) 2-Succinyl-5-enolpyruvyl-6-hydroxy-3-cyclohexene-1-carboxylate => (1R,6R)-6-Hydroxy-2-succinylcyclohexa-2,4-diene-1-carboxylate. 2-Succinyl-5-enolpyruvyl-6-hydroxy-3-cyclohexene-1-carboxylate <=> (1R,6R)-6-Hydroxy-2-succinylcyclohexa-2,4-diene-1-carboxylate + Pyruvate (R08166, EC 4.2.99.20). Catalysed by 2-succinyl-6-hydroxy-2,4-cyclohexadiene-1-carboxylate synthase: D648_2920.
(4) (1R,6R)-6-Hydroxy-2-succinylcyclohexa-2,4-diene-1-carboxylate => 2-Succinylbenzoate. 2-Succinylbenzoate + H2O <=> (1R,6R)-6-Hydroxy-2-succinylcyclohexa-2,4-diene-1-carboxylate (R04031, EC 4.2.1.113). Catalysed by o-succinylbenzoate synthase: D648_7820.
(5) 2-Succinylbenzoate => 2-Succinylbenzoyl-CoA. ATP + 2-Succinylbenzoate + CoA <=> AMP + Diphosphate + 2-Succinylbenzoyl-CoA (R04030, EC 6.2.1.26). Catalysed by o-succinylbenzoate---CoA ligase: D648_10450.
(6) 2-Succinylbenzoyl-CoA <=> 1,4-Dihydroxy-2-naphthoyl-CoA. 2-Succinylbenzoyl-CoA <=> 1,4-Dihydroxy-2-naphthoyl-CoA + H2O (R07263, EC 4.1.3.36). Catalysed by naphthoate synthase: D648_22410.
(7) 1,4-Dihydroxy-2-naphthoyl-CoA => 1,4-Dihydroxy-2-naphthoate. 1,4-Dihydroxy-2-naphthoyl-CoA + H2O <=> 1,4-Dihydroxy-2-naphthoate + CoA (R07262, EC 3.1.2.28). Catalysed by 1,4-dihydroxy-2-naphthoyl-CoA hydrolase: D648_24230.
(8) 1,4-Dihydroxy-2-naphthoate + all-trans-Polyprenyl diphosphate => Demethylmenaquinol. all-trans-Polyprenyl diphosphate + 1,4-Dihydroxy-2-naphthoate <=> Demethylmenaquinol + Diphosphate + CO2 (R10757, EC 2.5.1.74). Catalysed by 1,4-dihydroxy-2-naphthoate polyprenyltransferase: D648_4450.
(9) Demethylmenaquinol => Menaquinol. Demethylmenaquinol + S-Adenosyl-L-methionine <=> Menaquinol + S-Adenosyl-L-homocysteine (R09736, EC 2.1.1.163). Catalysed by demethylmenaquinone methyltransferase / 2-methoxy-6-polyprenyl-1,4-benzoquinol methylase: D648_22370.

Ubiquinone biosynthesis, prokaryotes, chorismate (+ polyprenyl-PP) => ubiquinol (module M00117, complete in this genome)
(1) Chorismate <=> 4-Hydroxybenzoate. 4-Hydroxybenzoate + Pyruvate <=> Chorismate (R01302, EC 4.1.3.40). Catalysed by chorismate lyase: D648_25280.
(2) 4-Hydroxybenzoate + all-trans-Polyprenyl diphosphate => 4-Hydroxy-3-polyprenylbenzoate. all-trans-Polyprenyl diphosphate + 4-Hydroxybenzoate <=> 4-Hydroxy-3-polyprenylbenzoate + Diphosphate (R05000, EC 2.5.1.39). Catalysed by 4-hydroxybenzoate polyprenyltransferase: ubiA (D648_15410).
(3) 4-Hydroxy-3-polyprenylbenzoate => 2-Polyprenylphenol. 2-Polyprenylphenol + CO2 <=> 4-Hydroxy-3-polyprenylbenzoate (R04985, EC 4.1.1.98). Catalysed by 4-hydroxy-3-polyprenylbenzoate decarboxylase: D648_21050; flavin prenyltransferase: D648_12130.
(4) 2-Polyprenylphenol => 2-Polyprenyl-6-hydroxyphenol. 2-Polyprenylphenol + NADPH + H+ + Oxygen <=> 2-Polyprenyl-6-hydroxyphenol + NADP+ + H2O (R08768, EC 1.14.13.240). Catalysed by 2-polyprenylphenol 6-hydroxylase: D648_19570.
(5) 2-Polyprenyl-6-hydroxyphenol => 2-Polyprenyl-6-methoxyphenol. 2-Polyprenyl-6-hydroxyphenol + S-Adenosyl-L-methionine <=> 2-Polyprenyl-6-methoxyphenol + S-Adenosyl-L-homocysteine (R08769, EC 2.1.1.222). Catalysed by 2-polyprenyl-6-hydroxyphenyl methylase / 3-demethylubiquinone-9 3-methyltransferase: D648_6910.
(6) 2-Polyprenyl-6-methoxyphenol => 2-Methoxy-6-all-trans-polyprenyl-1,4-benzoquinol. 2-Polyprenyl-6-methoxyphenol + Oxygen <=> 2-Methoxy-6-all-trans-polyprenyl-1,4-benzoquinol + H2O (R12658, EC 1.14.13.-). Catalysed by 2-octaprenyl-6-methoxyphenol hydroxylase: D648_7330.
(7) 2-Methoxy-6-all-trans-polyprenyl-1,4-benzoquinol => 5-Methoxy-2-methyl-3-(all-trans-polyprenyl)benzene-1,4-diol. S-Adenosyl-L-methionine + 2-Methoxy-6-all-trans-polyprenyl-1,4-benzoquinol <=> S-Adenosyl-L-homocysteine + 5-Methoxy-2-methyl-3-(all-trans-polyprenyl)benzene-1,4-diol (R09737, EC 2.1.1.201). Catalysed by demethylmenaquinone methyltransferase / 2-methoxy-6-polyprenyl-1,4-benzoquinol methylase: D648_22370.
(8) 5-Methoxy-2-methyl-3-(all-trans-polyprenyl)benzene-1,4-diol => 3-Demethylubiquinol. 5-Methoxy-2-methyl-3-(all-trans-polyprenyl)benzene-1,4-diol + Reduced acceptor + Oxygen <=> 3-Demethylubiquinol + Acceptor + H2O (R12067, EC 1.14.99.60). Catalysed by 3-demethoxyubiquinol 3-hydroxylase: ubiF (D648_2710).
(9) 3-Demethylubiquinol => Ubiquinol. S-Adenosyl-L-methionine + 3-Demethylubiquinol <=> S-Adenosyl-L-homocysteine + Ubiquinol (R12657, EC 2.1.1.64). Catalysed by 2-polyprenyl-6-hydroxyphenyl methylase / 3-demethylubiquinone-9 3-methyltransferase: D648_6910.

Further reactions
  Phylloquinone => Phylloquinol. Phylloquinone + NADH + H+ <=> Phylloquinol + NAD+ (R03816, EC 1.6.5.2). Catalysed by NAD(P)H dehydrogenase (quinone): D648_3400.
  Links 2-Polyprenyl-3-methyl-6-methoxy-1,4-benzoquinone and 2-Polyprenyl-3-methyl-5-hydroxy-6-methoxy-1,4-benzoquinone. 2-Polyprenyl-3-methyl-6-methoxy-1,4-benzoquinone + Reduced acceptor + Oxygen <=> 2-Polyprenyl-3-methyl-5-hydroxy-6-methoxy-1,4-benzoquinone + Acceptor + H2O (R08775, EC 1.14.13.-). Catalysed by 3-demethoxyubiquinol 3-hydroxylase: ubiF.
  Menaquinone => Menaquinol. Menaquinone + H+ + NADH <=> Menaquinol + NAD+ (R02964, EC 1.6.5.2). Catalysed by NAD(P)H dehydrogenase (quinone): D648_3400.
  2-Polyprenyl-6-methoxyphenol + Oxygen <=> 2-Polyprenyl-6-methoxy-1,4-benzoquinone + H2O (R08773, EC 1.14.13.-). Catalysed by 2-octaprenyl-6-methoxyphenol hydroxylase: D648_7330.
  2-Polyprenyl-6-methoxy-1,4-benzoquinone + S-Adenosyl-L-methionine <=> 2-Polyprenyl-3-methyl-6-methoxy-1,4-benzoquinone + S-Adenosyl-L-homocysteine (R08774). Catalysed by demethylmenaquinone methyltransferase / 2-methoxy-6-polyprenyl-1,4-benzoquinol methylase: D648_22370.

Modules complete in this genome
  Menaquinone biosynthesis, chorismate (+ polyprenyl-PP) => menaquinol (M00116)
  Ubiquinone biosynthesis, prokaryotes, chorismate (+ polyprenyl-PP) => ubiquinol (M00117)
